One subsystem of AGORA2 Escherichia coli DEC10D, a genome-scale metabolic model of Escherichia coli DEC10D, version 2.01: 28 reactions and 37 genes.

1. homoserine O-succinyltransferase, EC 2.3.1.46
   L-homoserine + Succinyl-CoA -> CoA + O-Succinyl-L-homoserine  (cytosol)
   Genes: 868183.3.4976.peg

2. O-succinylhomoserine lyase reversible, EC 4.2.99.9
   L-cysteine + O-Succinyl-L-homoserine <-> L-cystathionine + H+ + Succinate  (cytosol)
   Genes: WP_001341952.1 or BE96_RS22225

3. cystathionine b-lyase, EC 4.4.1.8
   L-cystathionine + H2O -> L-homocysteine + Ammonium + Pyruvate  (cytosol)
   Genes: 868183.3.3965_18.peg

4. Cystathionine Beta-Synthase, EC 4.2.1.22
   L-homocysteine + L-serine -> L-cystathionine + H2O  (cytosol)
   Genes: 868183.3.3258_5.peg or 868183.3.3264_7.peg

5. Methionine Synthase, EC 2.1.1.13
   5-Methyltetrahydrofolate + L-homocysteine -> H+ + L-methionine + 5,6,7,8-Tetrahydrofolate  (cytosol)
   Genes: 868183.3.4985.peg

6. Methionine Adenosyltransferase, EC 2.5.1.6
   ATP + H2O + L-methionine -> S-Adenosyl-L-methionine + phosphate + Diphosphate  (cytosol)
   Genes: BE96_RS19335

7. Methyltransferase, EC 2.1.1.-
   5 Methyltetrahydropteroyltri L glutamate + S-Adenosyl-L-homocysteine + H+ <-> S-Adenosyl-L-methionine + Tetrahydropteroyltri L glutamate  (cytosol)
   Genes: BE96_RS00940

8. S-adenosyl-L-methionine:(S)-coclaurine-N-methyltransferase
   S-Adenosyl-L-methionine + (S)-Coclaurine <-> S-Adenosyl-L-homocysteine + H+ + (S)-N-Methylcoclaurine  (cytosol)
   Genes: BE96_RS10065 or WP_072097594.1

9. S-adenosylhomocysteine nucleosidase reversible, EC 3.2.2.9
   S-Adenosyl-L-homocysteine + H2O <-> Adenine + S-Ribosyl-L-homocysteine  (cytosol)
   Genes: BE96_RS00305 and BE96_RS00305

10. S-ribosylhomocysteine cleavage enzyme, EC 4.4.1.21
   S-Ribosyl-L-homocysteine -> 4,5-dihydroxy-2,3-pentanedione + L-homocysteine  (cytosol)
   Genes: BE96_RS17695 or WP_001130207.1

11. 5 methyltetrahydropteroyltriglutamate homocysteine S methyltransferase, EC 2.1.1.14
   5 Methyltetrahydropteroyltri L glutamate + L-homocysteine -> L-methionine + Tetrahydropteroyltri L glutamate  (cytosol)
   Genes: 868183.3.179_18.peg

12. methionine g lyase, EC 4.4.1.11
   H2O + L-methionine -> 2-Oxobutanoate + Methanethiol + Ammonium  (cytosol)
   Genes: BE96_RS12905 or WP_001128238.1

13. O-succinylhomoserine lyase (elimination), reversible, EC 4.2.99.9
   H2O + O-Succinyl-L-homoserine <-> 2-Oxobutanoate + H+ + Ammonium + Succinate  (cytosol)
   Genes: WP_001341952.1 or BE96_RS22225

14. L-methionine methanethiol-lyase
   L-methionine <-> 2-Aminobut-2-enoate + Methanethiol  (cytosol)
   Genes: WP_001128238.1 or BE96_RS12905

15. L-methionine-S-oxide reductase, reversible, EC 1.8.4.13, 1.8.4.14
   L-Methionine Sulfoxide + Reduced thioredoxin <-> H2O + L-methionine + Oxidized thioredoxin  (cytosol)
   Genes: BE96_RS26325

16. cysteine synthase (Thiosulfate), EC 2.5.1.47
   O-Acetyl-L-serine + Reduced thioredoxin + thiosulfate(2-) <-> Acetate + L-cysteine + H+ + Sulfite + Oxidized thioredoxin  (cytosol)
   Genes: BE96_RS16310

17. Cysteine Desulfhydrase, EC 4.4.1.1
   L-cysteine + H2O -> Hydrogen sulfide + Ammonium + Pyruvate  (cytosol)
   Genes: BE96_RS19755 or WP_001341873.1

18. cysteine synthase, EC 2.5.1.47
   O-Acetyl-L-serine + Hydrogen sulfide -> Acetate + L-cysteine + H+  (cytosol)
   Genes: 868183.3.3258_5.peg or 868183.3.3264_7.peg

19. O-Acetyl-L-homoserine succinate-lyase (adding cysteine), EC 2.5.1.48
   O-Acetyl-L-homoserine + L-cysteine -> Acetate + L-cystathionine + H+  (cytosol)
   Genes: 868183.3.4454.peg

20. 3-sulfolactate bisulfite-lyase
   3-Sulfolactate <-> H+ + Pyruvate + Sulfite  (cytosol)
   Genes: WP_001237796.1 or BE96_RS11010

21. 3-Mercaptopyruvate:Cyanide Sulfurtransferase, EC 2.8.1.2
   3-mercaptopyruvate + Sulfite -> Pyruvate + thiosulfate(2-)  (cytosol)
   Genes: WP_000951213.1 or BE96_RS04870

22. S-adenosyl-L-methionine:S-adenosyl-L-methionine 3-amino-3-carboxypropyltransferase
   3 S-Adenosyl-L-methionine <-> 3 5-Methylthioadenosine + 4 H+ + Nicotianamine  (cytosol)
   Genes: BE96_RS16310

23. 3-Mercaptolactate:NAD+ Oxidoreductase, EC 1.1.1.27
   3-Mercaptolactate + NAD+ <-> H+ + 3-mercaptopyruvate + NADH  (cytosol)
   Genes: BE96_RS23640

24. 3-Mercaptopyruvate Sulfurtransferase, EC 2.8.1.2
   hydrogen cyanide + 3-mercaptopyruvate -> H+ + Pyruvate + thiocyanate  (cytosol)
   Genes: WP_000951213.1 or BE96_RS04870

25. RE3009C
   Phosphoadenosine phosphosulfate + Reduced thioredoxin -> 2 H+ + adenosine 3,5-bismonophosphate(4-) + Sulfite + Oxidized thioredoxin  (cytosol)
   Genes: (unknown gene and BE96_RS18125) or WP_000213028.1

26. Serine acetyltransferase (EC 2.3.1.30)
   Acetyl-CoA + L-serine -> O-Acetyl-L-serine + CoA  (cytosol)
   Genes: 868183.3.2561_1.peg or 868183.3.4745_1.peg

27. 2-keto-4-methylthiobutyrate transamination, EC 2.6.1.5, 2.6.1.57
   2-keto-4-methylthiobutyrate + L-glutamate -> 2-Oxoglutarate + L-methionine  (cytosol)
   Genes: BE96_RS03475

28. L-Serine Ammonia-Lyase Ec:4.3.1.17
   L-serine -> Ammonium + Pyruvate  (cytosol)
   Genes: WP_000624298.1 or WP_000622115.1 or ((BE96_RS18310 or BE96_RS11840 or BE96_RS20300) and (BE96_RS20300 or BE96_RS11840 or BE96_RS18310))

Genes: BE96_RS00940, BE96_RS00305, BE96_RS10065, WP_072097594.1, BE96_RS16310, BE96_RS19755, WP_001341873.1, 868183.3.3258_5.peg, 868183.3.3264_7.peg, 868183.3.3965_18.peg, WP_000951213.1, BE96_RS04870, 868183.3.4976.peg, BE96_RS23640, BE96_RS19335, 868183.3.4454.peg, BE96_RS12905, WP_001128238.1, 868183.3.4985.peg, BE96_RS26325, 868183.3.179_18.peg, BE96_RS18125, WP_000213028.1, BE96_RS17695, WP_001130207.1, 868183.3.2561_1.peg, 868183.3.4745_1.peg, WP_001341952.1, BE96_RS22225, WP_001237796.1, BE96_RS11010, BE96_RS03475, WP_000624298.1, WP_000622115.1, BE96_RS18310, BE96_RS11840, BE96_RS20300

Subsystem: Methionine and cysteine metabolism